# Metabolic pathways - Nannocystis punicea (part 3 of 6)
KEGG pathway nann01100
Organism: Nannocystis punicea (Prokaryotes > Bacteria > Myxococcota > Nannocystis)
Projected from a reference pathway through KEGG orthologs, so not all of it need apply to this organism.

[De novo pyrimidine biosynthesis, glutamine (+ PRPP) => UMP (module M00051, partly present)]
1) L-Glutamine <=> Carbamoyl phosphate. 2 ATP + L-Glutamine + HCO3- + H2O <=> 2 ADP + Orthophosphate + L-Glutamate + Carbamoyl phosphate (R00575, EC 6.3.5.5). Catalysed by carbamoyl-phosphate synthase large subunit: carB (O0S08_19200), carB (O0S08_24850); carbamoyl-phosphate synthase small subunit: carA (O0S08_15210), carA (O0S08_24855).
2) Carbamoyl phosphate <=> N-Carbamoyl-L-aspartate. Carbamoyl phosphate + L-Aspartate <=> Orthophosphate + N-Carbamoyl-L-aspartate (R01397, EC 2.1.3.2). Catalysed by aspartate carbamoyltransferase catalytic subunit: O0S08_15205.
3) N-Carbamoyl-L-aspartate <=> (S)-Dihydroorotate. (S)-Dihydroorotate + H2O <=> N-Carbamoyl-L-aspartate (R01993, EC 3.5.2.3). Catalysed by dihydroorotase: O0S08_02290, pyrC (O0S08_46115).
4) (S)-Dihydroorotate <=> Orotate. (S)-Dihydroorotate + NAD+ <=> Orotate + H+ + NADH (R01869, EC 1.3.1.14). Catalysed by dihydroorotate dehydrogenase electron transfer subunit: O0S08_20445; dihydroorotate dehydrogenase (NAD+) catalytic subunit: O0S08_20450.
5) Orotate + 5-Phospho-alpha-D-ribose 1-diphosphate <=> Orotidine 5'-phosphate. Orotidine 5'-phosphate + Diphosphate <=> Orotate + 5-Phospho-alpha-D-ribose 1-diphosphate (R01870, EC 2.4.2.10). Catalysed by orotate phosphoribosyltransferase: pyrE (O0S08_14405).
6) Orotidine 5'-phosphate <=> UMP. Orotidine 5'-phosphate <=> UMP + CO2 (R00965, EC 4.1.1.23). Catalysed by orotidine-5'-phosphate decarboxylase: pyrF (O0S08_41135).

[Methionine biosynthesis, aspartate => homoserine => methionine (module M00017, partly present)]
1) L-Aspartate <=> 4-Phospho-L-aspartate. Reaction R00480 (O0S08_16130, O0S08_48575), as in step 1 of module M00016.
2) 4-Phospho-L-aspartate <=> L-Aspartate 4-semialdehyde. Reaction R02291. No gene is listed for this step.
3) L-Aspartate 4-semialdehyde <=> L-Homoserine. L-Homoserine + NAD+ <=> L-Aspartate 4-semialdehyde + NADH + H+ (R01773, EC 1.1.1.3). Catalysed by homoserine dehydrogenase: O0S08_46285. Alternatively: L-Homoserine + NADP+ <=> L-Aspartate 4-semialdehyde + NADPH + H+ (R01775, EC 1.1.1.3). Catalysed by homoserine dehydrogenase: O0S08_46285.
4) L-Homoserine <=> O-Succinyl-L-homoserine. Reaction R01777. No gene is listed for this step.
5) O-Succinyl-L-homoserine <=> L-Cystathionine. O-Succinyl-L-homoserine + L-Cysteine <=> L-Cystathionine + Succinate (R03260, EC 2.5.1.48). Catalysed by cystathionine gamma-synthase: O0S08_14790.
6) From the product of step 3: L-Homoserine <=> O-Phospho-L-homoserine. ATP + L-Homoserine <=> ADP + O-Phospho-L-homoserine (R01771, EC 2.7.1.39). Catalysed by homoserine kinase: O0S08_15070.
7) O-Phospho-L-homoserine <=> L-Cystathionine. Reaction R13363. No gene is listed for this step.
8) L-Cystathionine <=> L-Homocysteine. Reaction R01286. No gene is listed for this step.
9) L-Homocysteine <=> L-Methionine. 5-Methyltetrahydrofolate + L-Homocysteine <=> Tetrahydrofolate + L-Methionine (R00946, EC 2.1.1.13). Catalysed by 5-methyltetrahydrofolate--homocysteine methyltransferase: metH (O0S08_50055).

[Pimeloyl-ACP biosynthesis, BioC-BioH pathway, malonyl-ACP => pimeloyl-ACP (module M00572, partly present)]
1) Malonyl-[acyl-carrier protein] <=> Malonyl-[acp] methyl ester. Reaction R09543. No gene is listed for this step.
2) Malonyl-[acp] methyl ester <=> 3-Ketoglutaryl-[acp] methyl ester. Malonyl-[acp] methyl ester + Malonyl-[acyl-carrier protein] <=> 3-Ketoglutaryl-[acp] methyl ester + CO2 + Acyl-carrier protein (R10115, EC 2.3.1.179, 2.3.1.41). Catalysed by 3-oxoacyl-[acyl-carrier-protein] synthase I: O0S08_17190, O0S08_18830; 3-oxoacyl-[acyl-carrier-protein] synthase II: fabF, O0S08_43630.
3) 3-Ketoglutaryl-[acp] methyl ester <=> 3-Hydroxyglutaryl-[acp] methyl ester. 3-Ketoglutaryl-[acp] methyl ester + NADPH + H+ <=> 3-Hydroxyglutaryl-[acp] methyl ester + NADP+ (R10116, EC 1.1.1.100). Catalysed by 3-oxoacyl-[acyl-carrier protein] reductase: O0S08_00160, O0S08_06995, O0S08_09915, O0S08_16180, fabG (O0S08_17175), fabG (O0S08_18335), O0S08_18835, O0S08_42035, O0S08_44425.
4) 3-Hydroxyglutaryl-[acp] methyl ester <=> Enoylglutaryl-[acp] methyl ester. 3-Hydroxyglutaryl-[acp] methyl ester <=> Enoylglutaryl-[acp] methyl ester + H2O (R10117, EC 4.2.1.59). Catalysed by 3-hydroxyacyl-[acyl-carrier-protein] dehydratase: fabZ (O0S08_16040).
5) Enoylglutaryl-[acp] methyl ester <=> Glutaryl-[acp] methyl ester. Reaction R10118. No gene is listed for this step.
6) Glutaryl-[acp] methyl ester <=> 3-Ketopimeloyl-[acp] methyl ester. Glutaryl-[acp] methyl ester + Malonyl-[acyl-carrier protein] <=> 3-Ketopimeloyl-[acp] methyl ester + CO2 + Acyl-carrier protein (R10119, EC 2.3.1.179, 2.3.1.41). Catalysed by 3-oxoacyl-[acyl-carrier-protein] synthase I: O0S08_17190, O0S08_18830; 3-oxoacyl-[acyl-carrier-protein] synthase II: fabF, O0S08_43630.
7) 3-Ketopimeloyl-[acp] methyl ester <=> 3-Hydroxypimeloyl-[acp] methyl ester. 3-Ketopimeloyl-[acp] methyl ester + NADPH + H+ <=> 3-Hydroxypimeloyl-[acp] methyl ester + NADP+ (R10120, EC 1.1.1.100). Catalysed by 3-oxoacyl-[acyl-carrier protein] reductase: O0S08_00160, O0S08_06995, O0S08_09915, O0S08_16180, fabG, O0S08_18835, O0S08_42035, O0S08_44425.
8) 3-Hydroxypimeloyl-[acp] methyl ester <=> Enoylpimeloyl-[acp] methyl ester. 3-Hydroxypimeloyl-[acp] methyl ester <=> Enoylpimeloyl-[acp] methyl ester + H2O (R10121, EC 4.2.1.59). Catalysed by 3-hydroxyacyl-[acyl-carrier-protein] dehydratase: fabZ.
9) Enoylpimeloyl-[acp] methyl ester <=> Pimeloyl-[acyl-carrier protein] methyl ester. Reaction R10122. No gene is listed for this step.
10) Pimeloyl-[acyl-carrier protein] methyl ester <=> Pimeloyl-[acyl-carrier protein]. Reaction R09725. No gene is listed for this step.

[Shikimate pathway, phosphoenolpyruvate + erythrose-4P => chorismate (module M00022, partly present)]
1) Phosphoenolpyruvate + D-Erythrose 4-phosphate <=> 2-Dehydro-3-deoxy-D-arabino-heptonate 7-phosphate. Phosphoenolpyruvate + D-Erythrose 4-phosphate + H2O <=> 2-Dehydro-3-deoxy-D-arabino-heptonate 7-phosphate + Orthophosphate (R01826, EC 2.5.1.54). Catalysed by 3-deoxy-7-phosphoheptulonate synthase: O0S08_13110.
2) 2-Dehydro-3-deoxy-D-arabino-heptonate 7-phosphate <=> 3-Dehydroquinate. Reaction R03083. No gene is listed for this step.
3) 3-Dehydroquinate <=> 3-Dehydroshikimate. 3-Dehydroquinate <=> 3-Dehydroshikimate + H2O (R03084, EC 4.2.1.10). Catalysed by 3-dehydroquinate dehydratase II: aroQ (O0S08_43135).
4) 3-Dehydroshikimate <=> Shikimate. Shikimate + NADP+ <=> 3-Dehydroshikimate + NADPH + H+ (R02413, EC 1.1.1.25). Catalysed by shikimate dehydrogenase: O0S08_41505.
5) Shikimate <=> Shikimate 3-phosphate. Reaction R02412. No gene is listed for this step.
6) Shikimate 3-phosphate <=> 5-O-(1-Carboxyvinyl)-3-phosphoshikimate. Phosphoenolpyruvate + Shikimate 3-phosphate <=> Orthophosphate + 5-O-(1-Carboxyvinyl)-3-phosphoshikimate (R03460, EC 2.5.1.19). Catalysed by 3-phosphoshikimate 1-carboxyvinyltransferase: aroA (O0S08_50235).
7) 5-O-(1-Carboxyvinyl)-3-phosphoshikimate <=> Chorismate. 5-O-(1-Carboxyvinyl)-3-phosphoshikimate <=> Chorismate + Orthophosphate (R01714, EC 4.2.3.5). Catalysed by chorismate synthase: aroC (O0S08_43745).

[Tryptophan biosynthesis, chorismate => tryptophan (module M00023, partly present)]
1) Chorismate <=> Anthranilate. Chorismate + Ammonia <=> Anthranilate + Pyruvate + H2O (R00985, EC 4.1.3.27). Catalysed by anthranilate synthase component I: O0S08_17210; anthranilate synthase component II: O0S08_17215. Alternatively: Chorismate + L-Glutamine <=> Anthranilate + Pyruvate + L-Glutamate (R00986, EC 4.1.3.27). Catalysed by anthranilate synthase component I: O0S08_17210; anthranilate synthase component II: O0S08_17215.
2) Anthranilate <=> N-(5-Phospho-D-ribosyl)anthranilate. N-(5-Phospho-D-ribosyl)anthranilate + Diphosphate <=> Anthranilate + 5-Phospho-alpha-D-ribose 1-diphosphate (R01073, EC 2.4.2.18). Catalysed by anthranilate phosphoribosyltransferase: trpD (O0S08_17220).
3) N-(5-Phospho-D-ribosyl)anthranilate <=> 1-(2-Carboxyphenylamino)-1-deoxy-D-ribulose 5-phosphate. Reaction R03509. No gene is listed for this step.
4) 1-(2-Carboxyphenylamino)-1-deoxy-D-ribulose 5-phosphate <=> Indoleglycerol phosphate. 1-(2-Carboxyphenylamino)-1-deoxy-D-ribulose 5-phosphate <=> Indoleglycerol phosphate + CO2 + H2O (R03508, EC 4.1.1.48). Catalysed by indole-3-glycerol phosphate synthase: O0S08_17225.
5) Indoleglycerol phosphate <=> L-Tryptophan. L-Serine + Indoleglycerol phosphate <=> L-Tryptophan + D-Glyceraldehyde 3-phosphate + H2O (R02722, EC 4.2.1.20). Catalysed by tryptophan synthase alpha chain: trpA (O0S08_23750); tryptophan synthase beta chain: trpB (O0S08_23755); tryptophan synthase beta chain: O0S08_25620.

[Pyridoxal phosphate biosynthesis, erythrose-4P => pyridoxal-P (module M00124, partly present)]
1) D-Erythrose 4-phosphate <=> 4-Phospho-D-erythronate. Reaction R01825. No gene is listed for this step.
2) 4-Phospho-D-erythronate <=> 2-Oxo-3-hydroxy-4-phosphobutanoate. Reaction R04210. No gene is listed for this step.
3) 2-Oxo-3-hydroxy-4-phosphobutanoate <=> O-Phospho-4-hydroxy-L-threonine. O-Phospho-4-hydroxy-L-threonine + 2-Oxoglutarate <=> 2-Oxo-3-hydroxy-4-phosphobutanoate + L-Glutamate (R05085, EC 2.6.1.52). Catalysed by phosphoserine aminotransferase: serC (O0S08_44775).
4) O-Phospho-4-hydroxy-L-threonine <=> 2-Amino-3-oxo-4-phosphonooxybutyrate. O-Phospho-4-hydroxy-L-threonine + NAD+ <=> 2-Amino-3-oxo-4-phosphonooxybutyrate + NADH + H+ (R05681, EC 1.1.1.262). Catalysed by 4-hydroxythreonine-4-phosphate dehydrogenase: pdxA (O0S08_46955).
5) 2-Amino-3-oxo-4-phosphonooxybutyrate <=> 3-Amino-2-oxopropyl phosphate. 2-Amino-3-oxo-4-phosphonooxybutyrate <=> 3-Amino-2-oxopropyl phosphate + CO2 (R07406, EC 1.1.1.262). Catalysed by 4-hydroxythreonine-4-phosphate dehydrogenase: pdxA.
6) 3-Amino-2-oxopropyl phosphate <=> Pyridoxine phosphate. 3-Amino-2-oxopropyl phosphate + 1-Deoxy-D-xylulose 5-phosphate <=> Pyridoxine phosphate + Orthophosphate + 2 H2O (R05838, EC 2.6.99.2). Catalysed by pyridoxine 5-phosphate synthase: O0S08_16120.
7) Pyridoxine phosphate <=> Pyridoxal phosphate. Pyridoxine phosphate + Oxygen <=> Hydrogen peroxide + Pyridoxal phosphate (R00278, EC 1.4.3.5). Catalysed by pyridoxamine 5'-phosphate oxidase: pdxH (O0S08_02540).

[Menaquinone biosynthesis, futalosine pathway (module M00930, partly present)]
1) Chorismate <=> 3-[(1-Carboxyvinyl)oxy]benzoate. Reaction R10666. No gene is listed for this step.
2) 3-[(1-Carboxyvinyl)oxy]benzoate <=> 6-Amino-6-deoxyfutalosine. S-Adenosyl-L-methionine + 3-[(1-Carboxyvinyl)oxy]benzoate + H2O <=> 6-Amino-6-deoxyfutalosine + L-Methionine + HCO3- (R10667, EC 2.5.1.120). Catalysed by aminodeoxyfutalosine synthase: mqnE (O0S08_21125).
3) 6-Amino-6-deoxyfutalosine <=> Futalosine. 6-Amino-6-deoxyfutalosine + H2O <=> Futalosine + Ammonia (R10695, EC 3.5.4.40). Catalysed by aminodeoxyfutalosine deaminase: add (O0S08_00635).
4) Futalosine <=> Dehypoxanthine futalosine. Futalosine + H2O <=> Dehypoxanthine futalosine + Hypoxanthine (R08587, EC 3.2.2.26). Catalysed by futalosine hydrolase: mqnB (O0S08_17010).
5) Dehypoxanthine futalosine <=> Cyclic dehypoxanthine futalosine. Dehypoxanthine futalosine + S-Adenosyl-L-methionine <=> Cyclic dehypoxanthine futalosine + 5'-Deoxyadenosine + L-Methionine (R08588, EC 1.21.98.1). Catalysed by cyclic dehypoxanthinyl futalosine synthase: mqnC (O0S08_23310).
6) Cyclic dehypoxanthine futalosine <=> 1,4-Dihydroxy-6-naphthoate. Cyclic dehypoxanthine futalosine <=> 1,4-Dihydroxy-6-naphthoate + Glycerone (R08589, EC 4.1.99.29). Catalysed by 5,8-dihydroxy-2-naphthoate synthase: O0S08_17015.

[Methylcitrate cycle (module M00982, partly present)]
1) Oxaloacetate + Propanoyl-CoA <=> 2-Methylcitrate. Reaction R00931. No gene is listed for this step.
2) 2-Methylcitrate <=> 2-Methyl-trans-aconitate. Reaction R11263. No gene is listed for this step.
3) 2-Methyl-trans-aconitate <=> (Z)-But-2-ene-1,2,3-tricarboxylate. Reaction R11264. No gene is listed for this step.
4) (Z)-But-2-ene-1,2,3-tricarboxylate <=> (2S,3R)-3-Hydroxybutane-1,2,3-tricarboxylate. (2S,3R)-3-Hydroxybutane-1,2,3-tricarboxylate <=> (Z)-But-2-ene-1,2,3-tricarboxylate + H2O (R04425, EC 4.2.1.99). Catalysed by aconitate hydratase A / 2-methylisocitrate dehydratase: acnA.
5) (2S,3R)-3-Hydroxybutane-1,2,3-tricarboxylate <=> Succinate. (2S,3R)-3-Hydroxybutane-1,2,3-tricarboxylate <=> Pyruvate + Succinate (R00409, EC 4.1.3.30). Catalysed by isocitrate/methylisocitrate lyase: aceA.
6) Succinate <=> Fumarate. Reaction R02164 (O0S08_22795, O0S08_22800, O0S08_22790), as in step 8 of module M00009.
7) Fumarate <=> (S)-Malate. Reaction R01082 (fumC), as in step 9 of module M00009.
8) (S)-Malate <=> Oxaloacetate. Reaction R00342 (mdh), as in step 10 of module M00009.

[Leucine degradation, leucine => acetoacetate + acetyl-CoA (module M00036, partly present)]
1) L-Leucine <=> 4-Methyl-2-oxopentanoate. L-Leucine + 2-Oxoglutarate <=> 4-Methyl-2-oxopentanoate + L-Glutamate (R01090, EC 2.6.1.42). Catalysed by branched-chain amino acid aminotransferase: O0S08_13905, O0S08_25595, O0S08_31740.
2) 4-Methyl-2-oxopentanoate + Enzyme N6-(lipoyl)lysine => [Dihydrolipoyllysine-residue (2-methylpropanoyl)transferase] S-(3-methylbutanoyl)dihydrolipoyllysine. Reaction R07601 then R07602. No gene is listed for this step.
3) [Dihydrolipoyllysine-residue (2-methylpropanoyl)transferase] S-(3-methylbutanoyl)dihydrolipoyllysine <=> 3-Methylbutanoyl-CoA + Enzyme N6-(dihydrolipoyl)lysine. Reaction R04097. No gene is listed for this step.
4) Enzyme N6-(dihydrolipoyl)lysine <=> Enzyme N6-(lipoyl)lysine. Reaction R07618 (lpdA, O0S08_44160), as in step 6 of module M00009.
5) From the product of step 3: 3-Methylbutanoyl-CoA <=> 3-Methylcrotonyl-CoA. 3-Methylbutanoyl-CoA + FAD <=> 3-Methylcrotonyl-CoA + FADH2 (R04095, EC 1.3.8.4, 1.3.8.7). Catalysed by acyl-CoA dehydrogenase: O0S08_03760, O0S08_20790, O0S08_37830, O0S08_39045, O0S08_42810; isovaleryl-CoA dehydrogenase: O0S08_03900.
6) 3-Methylcrotonyl-CoA <=> 3-Methylglutaconyl-CoA. Reaction R04138. No gene is listed for this step.
7) 3-Methylglutaconyl-CoA <=> (S)-3-Hydroxy-3-methylglutaryl-CoA. Reaction R02085. No gene is listed for this step.
8) (S)-3-Hydroxy-3-methylglutaryl-CoA <=> Acetoacetate. (S)-3-Hydroxy-3-methylglutaryl-CoA <=> Acetyl-CoA + Acetoacetate (R01360, EC 4.1.3.4). Catalysed by hydroxymethylglutaryl-CoA lyase: O0S08_22630.

[C5 isoprenoid biosynthesis, mevalonate pathway (module M00095, partly present)]
1) Acetyl-CoA <=> Acetoacetyl-CoA. Reaction R00238 (O0S08_03765, O0S08_03945, O0S08_16505, O0S08_19480), as in step 28 of module M00087.
2) Acetoacetyl-CoA + Acetyl-CoA <=> (S)-3-Hydroxy-3-methylglutaryl-CoA. (S)-3-Hydroxy-3-methylglutaryl-CoA + CoA <=> Acetyl-CoA + H2O + Acetoacetyl-CoA (R01978, EC 2.3.3.10). Catalysed by hydroxymethylglutaryl-CoA synthase: O0S08_18840.
3) (S)-3-Hydroxy-3-methylglutaryl-CoA <=> (R)-Mevalonate. Reaction R02082. No gene is listed for this step.
4) (R)-Mevalonate <=> (R)-5-Phosphomevalonate. Reaction R02245. No gene is listed for this step.
5) (R)-5-Phosphomevalonate <=> (R)-5-Diphosphomevalonate. Reaction R03245. No gene is listed for this step.
6) (R)-5-Diphosphomevalonate <=> Isopentenyl diphosphate. ATP + (R)-5-Diphosphomevalonate <=> ADP + Orthophosphate + Isopentenyl diphosphate + CO2 (R01121, EC 4.1.1.33). Catalysed by diphosphomevalonate decarboxylase: mvaD (O0S08_21255).
7) Isopentenyl diphosphate <=> Dimethylallyl diphosphate (R01123, EC 5.3.3.2). Catalysed by isopentenyl-diphosphate Delta-isomerase: fni (O0S08_21265).

[Spirilloxanthin biosynthesis, bacteria, lycopene => spirilloxanthin (module M01039, partly present)]
1) Lycopene <=> 1-Hydroxy-1,2-dihydrolycopene. Lycopene + H2O <=> 1-Hydroxy-1,2-dihydrolycopene (R07519, EC 4.2.1.131). Catalysed by carotenoid 1,2-hydratase: O0S08_04900.
2) 1-Hydroxy-1,2-dihydrolycopene <=> 3,4-Dehydrorhodopin. 1-Hydroxy-1,2-dihydrolycopene + Acceptor <=> 3,4-Dehydrorhodopin + Reduced acceptor (R07520, EC 1.3.99.27). Catalysed by 1-hydroxycarotenoid 3,4-desaturase: crtI (O0S08_04895).
3) 3,4-Dehydrorhodopin <=> Anhydrorhodovibrin. Reaction R07521. No gene is listed for this step.
4) Anhydrorhodovibrin <=> Rhodovibrin. Anhydrorhodovibrin + H2O <=> Rhodovibrin (R07522, EC 4.2.1.131). Catalysed by carotenoid 1,2-hydratase: O0S08_04900.
5) Rhodovibrin <=> Hydroxyspirilloxanthin (R07523, EC 1.3.99.27). Catalysed by 1-hydroxycarotenoid 3,4-desaturase: crtI.
6) Hydroxyspirilloxanthin <=> Spirilloxanthin. Reaction R07524. No gene is listed for this step.

[Methionine degradation (module M00035, partly present)]
1) L-Methionine <=> S-Adenosyl-L-methionine. Orthophosphate + Diphosphate + S-Adenosyl-L-methionine <=> ATP + L-Methionine + H2O (R00177, EC 2.5.1.6). Catalysed by S-adenosylmethionine synthetase: metK (O0S08_04675).
2) S-Adenosyl-L-methionine <=> S-Adenosyl-L-homocysteine. Reaction R04858. No gene is listed for this step.
3) S-Adenosyl-L-homocysteine <=> L-Homocysteine. S-Adenosyl-L-homocysteine + H2O <=> Adenosine + L-Homocysteine (R00192, EC 3.13.2.1). Catalysed by adenosylhomocysteinase: ahcY (O0S08_03205), ahcY (O0S08_18040).
4) L-Serine + L-Homocysteine <=> L-Cystathionine. Reaction R01290 (O0S08_21505), as in step 1 of module M00338.

[ADP-LDmanHep biosynthesis, sedoheptulose-7P => ADP-LDmanHep (module M00064, partly present)]
1) Sedoheptulose 7-phosphate <=> D-glycero-beta-D-manno-Heptose 7-phosphate. Reaction R05645. No gene is listed for this step.
2) D-glycero-beta-D-manno-Heptose 7-phosphate <=> D-glycero-beta-D-manno-Heptose 1,7-bisphosphate. ATP + D-glycero-beta-D-manno-Heptose 7-phosphate <=> ADP + D-glycero-beta-D-manno-Heptose 1,7-bisphosphate (R05646, EC 2.7.1.167). Catalysed by D-beta-D-heptose 7-phosphate kinase / D-beta-D-heptose 1-phosphate adenosyltransferase: rfaE2 (O0S08_26610).
3) D-glycero-beta-D-manno-Heptose 1,7-bisphosphate <=> D-glycero-beta-D-manno-Heptose 1-phosphate. D-glycero-beta-D-manno-Heptose 1,7-bisphosphate + H2O <=> D-glycero-beta-D-manno-Heptose 1-phosphate + Orthophosphate (R05647, EC 3.1.3.82). Catalysed by D-glycero-D-manno-heptose 1,7-bisphosphate phosphatase: O0S08_26605.
4) D-glycero-beta-D-manno-Heptose 1-phosphate <=> ADP-D-glycero-beta-D-manno-heptose. ATP + D-glycero-beta-D-manno-Heptose 1-phosphate <=> Diphosphate + ADP-D-glycero-beta-D-manno-heptose (R05644, EC 2.7.7.70). Catalysed by D-beta-D-heptose 7-phosphate kinase / D-beta-D-heptose 1-phosphate adenosyltransferase: rfaE2.
5) ADP-D-glycero-beta-D-manno-heptose <=> ADP-L-glycero-beta-D-manno-heptose. Reaction R05176. No gene is listed for this step.

[Histidine degradation, histidine => N-formiminoglutamate => glutamate (module M00045, partly present)]
1) L-Histidine <=> Urocanate. L-Histidine <=> Urocanate + Ammonia (R01168, EC 4.3.1.3). Catalysed by histidine ammonia-lyase: O0S08_18365, hutH (O0S08_23665).
2) Urocanate <=> 4-Imidazolone-5-propanoate. 4-Imidazolone-5-propanoate <=> Urocanate + H2O (R02914, EC 4.2.1.49). Catalysed by urocanate hydratase: hutU (O0S08_00690).
3) 4-Imidazolone-5-propanoate <=> N-Formimino-L-glutamate. 4-Imidazolone-5-propanoate + H2O <=> N-Formimino-L-glutamate (R02288, EC 3.5.2.7). Catalysed by imidazolonepropionase: hutI (O0S08_00695).
4) N-Formimino-L-glutamate <=> N-Formyl-L-glutamate. Reaction R02286. No gene is listed for this step.
5) N-Formyl-L-glutamate <=> L-Glutamate. Reaction R00525. No gene is listed for this step.

[Pantothenate biosynthesis, valine/L-aspartate => pantothenate (module M00119, partly present)]
1) L-Valine <=> 3-Methyl-2-oxobutanoic acid. L-Valine + 2-Oxoglutarate <=> 3-Methyl-2-oxobutanoic acid + L-Glutamate (R01214, EC 2.6.1.42). Catalysed by branched-chain amino acid aminotransferase: O0S08_13905, O0S08_25595, O0S08_31740.
2) 3-Methyl-2-oxobutanoic acid <=> 2-Dehydropantoate. 5,10-Methylenetetrahydrofolate + 3-Methyl-2-oxobutanoic acid + H2O <=> Tetrahydrofolate + 2-Dehydropantoate (R01226, EC 2.1.2.11). Catalysed by 3-methyl-2-oxobutanoate hydroxymethyltransferase: panB (O0S08_11565), panB (O0S08_38635).
3) 2-Dehydropantoate <=> (R)-Pantoate. Reaction R02472. No gene is listed for this step.
4) New starting compound: L-Aspartate <=> beta-Alanine. Reaction R00489. No gene is listed for this step.
5) (R)-Pantoate + beta-Alanine <=> Pantothenate. ATP + (R)-Pantoate + beta-Alanine <=> AMP + Diphosphate + Pantothenate (R02473, EC 6.3.2.1). Catalysed by pantoate--beta-alanine ligase: panC (O0S08_38630).

[Assimilatory sulfate reduction, sulfate => H2S (module M00176, partly present)]
1) Sulfate <=> Adenylyl sulfate. ATP + Sulfate <=> Diphosphate + Adenylyl sulfate (R00529, EC 2.7.7.4). Catalysed by bifunctional enzyme CysN/CysC: cysN (O0S08_13560); sulfate adenylyltransferase subunit 2: cysD (O0S08_13590).
2) Adenylyl sulfate <=> 3'-Phosphoadenylyl sulfate. ATP + Adenylyl sulfate <=> ADP + 3'-Phosphoadenylyl sulfate (R00509, EC 2.7.1.25). Catalysed by adenylylsulfate kinase: cysC (O0S08_20045); bifunctional enzyme CysN/CysC: cysN.
3) 3'-Phosphoadenylyl sulfate <=> Sulfite. Thioredoxin + 3'-Phosphoadenylyl sulfate <=> Thioredoxin disulfide + Sulfite + Adenosine 3',5'-bisphosphate (R02021, EC 1.8.4.8). Catalysed by phosphoadenosine phosphosulfate reductase: O0S08_22475.
4) Sulfite <=> Hydrogen sulfide. Reaction R00858 or R00859. No gene is listed for this step.

[Serine biosynthesis, glycerate-3P => serine (module M00020, partly present)]
1) 3-Phospho-D-glycerate <=> 3-Phosphonooxypyruvate. 3-Phospho-D-glycerate + NAD+ <=> 3-Phosphonooxypyruvate + NADH + H+ (R01513, EC 1.1.1.95). Catalysed by D-3-phosphoglycerate dehydrogenase / 2-oxoglutarate reductase: serA (O0S08_01195).
2) 3-Phosphonooxypyruvate <=> O-Phospho-L-serine. O-Phospho-L-serine + 2-Oxoglutarate <=> 3-Phosphonooxypyruvate + L-Glutamate (R04173, EC 2.6.1.52). Catalysed by phosphoserine aminotransferase: serC.
3) O-Phospho-L-serine <=> L-Serine. Reaction R00582. No gene is listed for this step.

[Polyamine biosynthesis, arginine => agmatine => putrescine => spermidine (module M00133, partly present)]
1) L-Arginine <=> Agmatine. Reaction R00566. No gene is listed for this step.
2) Agmatine <=> Putrescine. Reaction R01157. No gene is listed for this step.
3) New starting compound: S-Adenosyl-L-methionine <=> S-Adenosylmethioninamine. S-Adenosyl-L-methionine + H+ <=> S-Adenosylmethioninamine + CO2 (R00178, EC 4.1.1.50). Catalysed by S-adenosylmethionine decarboxylase: speD (O0S08_48540).
4) S-Adenosylmethioninamine + Putrescine <=> Spermidine. S-Adenosylmethioninamine + Putrescine <=> 5'-Methylthioadenosine + Spermidine (R01920, EC 2.5.1.16). Catalysed by spermidine synthase: speE (O0S08_15385), O0S08_39305.

[Catecholamine biosynthesis, tyrosine => dopamine => noradrenaline => adrenaline (module M00042, partly present)]
1) L-Tyrosine <=> 3,4-Dihydroxy-L-phenylalanine. L-Tyrosine + Oxygen <=> 3,4-Dihydroxy-L-phenylalanine + H2O (R00731, EC 1.14.18.1). Catalysed by tyrosinase: O0S08_30320.
2) 3,4-Dihydroxy-L-phenylalanine <=> Dopamine. 3,4-Dihydroxy-L-phenylalanine <=> Dopamine + CO2 (R02080, EC 4.1.1.28). Catalysed by aromatic-L-amino-acid/L-tryptophan decarboxylase: O0S08_31810.
3) Dopamine <=> L-Noradrenaline. Reaction R02535. No gene is listed for this step.
4) L-Noradrenaline <=> L-Adrenaline. Reaction R02533. No gene is listed for this step.

[Phosphatidylethanolamine (PE) biosynthesis, PA => PS => PE (module M00093, partly present)]
1) Phosphatidate <=> CDP-diacylglycerol. Reaction R01799. No gene is listed for this step.
2) CDP-diacylglycerol <=> Phosphatidylserine. CDP-diacylglycerol + L-Serine <=> CMP + Phosphatidylserine (R01800, EC 2.7.8.8). Catalysed by CDP-diacylglycerol---serine O-phosphatidyltransferase: pssA (O0S08_27270).
3) Phosphatidylserine <=> Phosphatidylethanolamine. Phosphatidylserine <=> Phosphatidylethanolamine + CO2 (R02055, EC 4.1.1.65). Catalysed by phosphatidylserine decarboxylase: asd (O0S08_20455), asd (O0S08_33910).

[Lipoic acid biosynthesis, plants and bacteria, octanoyl-ACP => dihydrolipoyl-E2/H (module M00881, partly present)]
1) Octanoyl-[acp] <=> [Lipoyl-carrier protein E2]-N6-octanoyl-L-lysine. Reaction R12427. No gene is listed for this step.
2) [Lipoyl-carrier protein E2]-N6-octanoyl-L-lysine <=> Enzyme N6-(dihydrolipoyl)lysine. [Lipoyl-carrier protein E2]-N6-octanoyl-L-lysine + [Fe-S] cluster scaffold protein carrying a [4Fe-4S]2+ cluster + 2 S-Adenosyl-L-methionine + 2 Reduced [2Fe-2S] ferredoxin + 8 H+ <=> Enzyme N6-(dihydrolipoyl)lysine + [Fe-S] cluster scaffold protein + 2 Hydrogen sulfide + 4 Fe2+ + 2 L-Methionine + 2 5'-Deoxyadenosine + 2 Oxidized [2Fe-2S] ferredoxin (R12423, EC 2.8.1.8). Catalysed by lipoyl synthase: lipA (O0S08_19645).
3) From the substrate of step 1: Octanoyl-[acp] <=> [Glycine cleavage system H]-N6-octanoyl-L-lysine. Reaction R12428. No gene is listed for this step.
4) [Glycine cleavage system H]-N6-octanoyl-L-lysine <=> Dihydrolipoylprotein. [Glycine cleavage system H]-N6-octanoyl-L-lysine + [Fe-S] cluster scaffold protein carrying a [4Fe-4S]2+ cluster + 2 S-Adenosyl-L-methionine + 2 Reduced [2Fe-2S] ferredoxin + 8 H+ <=> Dihydrolipoylprotein + [Fe-S] cluster scaffold protein + 2 Hydrogen sulfide + 4 Fe2+ + 2 L-Methionine + 2 5'-Deoxyadenosine + 2 Oxidized [2Fe-2S] ferredoxin (R12424, EC 2.8.1.8). Catalysed by lipoyl synthase: lipA.

[Dimethylsulfoniopropionate (DMSP) degradation, demethylation pathway, DMSP => methanethiol (module M00990, partly present)]
1) S,S-Dimethyl-beta-propiothetin <=> 3-(Methylthio)propanoate. Reaction R10333. No gene is listed for this step.
2) 3-(Methylthio)propanoate <=> 3-(Methylthio)propanoyl-CoA. ATP + 3-(Methylthio)propanoate + CoA <=> AMP + Diphosphate + 3-(Methylthio)propanoyl-CoA (R10820, EC 6.2.1.44). Catalysed by 3-(methylthio)propionyl---CoA ligase: O0S08_44100.
3) 3-(Methylthio)propanoyl-CoA <=> 3-(Methylthio)acryloyl-CoA. 3-(Methylthio)propanoyl-CoA + Acceptor <=> 3-(Methylthio)acryloyl-CoA + Reduced acceptor (R11130, EC 1.3.99.41). Catalysed by 3-(methylsulfanyl)propanoyl-CoA dehydrogenase: O0S08_17105.
4) 3-(Methylthio)acryloyl-CoA <=> Methanethiol + Acetaldehyde. Reaction R10936. No gene is listed for this step.

[Further reactions]
* Acetoacetyl-[acp] <=> (3R)-3-Hydroxybutanoyl-[acyl-carrier protein]. (3R)-3-Hydroxybutanoyl-[acyl-carrier protein] + NADP+ <=> Acetoacetyl-[acp] + NADPH + H+ (R04533, EC 1.1.1.100). Catalysed by 3-oxoacyl-[acyl-carrier protein] reductase: O0S08_00160, O0S08_06995, O0S08_09915, O0S08_16180, fabG, O0S08_18835, O0S08_42035, O0S08_44425.
* (3R)-3-Hydroxybutanoyl-[acyl-carrier protein] <=> But-2-enoyl-[acyl-carrier protein]. (3R)-3-Hydroxybutanoyl-[acyl-carrier protein] <=> But-2-enoyl-[acyl-carrier protein] + H2O (R04428, EC 4.2.1.59). Catalysed by 3-hydroxyacyl-[acyl-carrier-protein] dehydratase: fabZ.
* Butyryl-[acp] + Malonyl-[acyl-carrier protein] <=> 3-Oxohexanoyl-[acp]. Butyryl-[acp] + Malonyl-[acyl-carrier protein] <=> 3-Oxohexanoyl-[acp] + CO2 + Acyl-carrier protein (R04952, EC 2.3.1.179, 2.3.1.41). Catalysed by 3-oxoacyl-[acyl-carrier-protein] synthase I: O0S08_17190, O0S08_18830; 3-oxoacyl-[acyl-carrier-protein] synthase II: fabF, O0S08_43630.
* 3-Oxohexanoyl-[acp] <=> (3R)-3-Hydroxyhexanoyl-[acyl-carrier protein]. (3R)-3-Hydroxyhexanoyl-[acyl-carrier protein] + NADP+ <=> 3-Oxohexanoyl-[acp] + NADPH + H+ (R04953, EC 1.1.1.100). Catalysed by 3-oxoacyl-[acyl-carrier protein] reductase: O0S08_00160, O0S08_06995, O0S08_09915, O0S08_16180, fabG, O0S08_18835, O0S08_42035, O0S08_44425.
* (3R)-3-Hydroxyhexanoyl-[acyl-carrier protein] <=> trans-Hex-2-enoyl-[acp]. (3R)-3-Hydroxyhexanoyl-[acyl-carrier protein] <=> trans-Hex-2-enoyl-[acp] + H2O (R04954, EC 4.2.1.59). Catalysed by 3-hydroxyacyl-[acyl-carrier-protein] dehydratase: fabZ.
* Hexanoyl-[acp] + Malonyl-[acyl-carrier protein] <=> 3-Oxooctanoyl-[acp]. Hexanoyl-[acp] + Malonyl-[acyl-carrier protein] <=> 3-Oxooctanoyl-[acp] + CO2 + Acyl-carrier protein (R04957, EC 2.3.1.179, 2.3.1.41). Catalysed by 3-oxoacyl-[acyl-carrier-protein] synthase I: O0S08_17190, O0S08_18830; 3-oxoacyl-[acyl-carrier-protein] synthase II: fabF, O0S08_43630.
* 3-Oxooctanoyl-[acp] <=> (3R)-3-Hydroxyoctanoyl-[acyl-carrier protein]. (3R)-3-Hydroxyoctanoyl-[acyl-carrier protein] + NADP+ <=> 3-Oxooctanoyl-[acp] + NADPH + H+ (R04536, EC 1.1.1.100). Catalysed by 3-oxoacyl-[acyl-carrier protein] reductase: O0S08_00160, O0S08_06995, O0S08_09915, O0S08_16180, fabG, O0S08_18835, O0S08_42035, O0S08_44425.
* (3R)-3-Hydroxyoctanoyl-[acyl-carrier protein] <=> trans-Oct-2-enoyl-[acp]. (3R)-3-Hydroxyoctanoyl-[acyl-carrier protein] <=> trans-Oct-2-enoyl-[acp] + H2O (R04537, EC 4.2.1.59). Catalysed by 3-hydroxyacyl-[acyl-carrier-protein] dehydratase: fabZ.
* Octanoyl-[acp] + Malonyl-[acyl-carrier protein] <=> 3-Oxodecanoyl-[acp]. Octanoyl-[acp] + Malonyl-[acyl-carrier protein] <=> 3-Oxodecanoyl-[acp] + CO2 + Acyl-carrier protein (R04960, EC 2.3.1.179, 2.3.1.41). Catalysed by 3-oxoacyl-[acyl-carrier-protein] synthase I: O0S08_17190, O0S08_18830; 3-oxoacyl-[acyl-carrier-protein] synthase II: fabF, O0S08_43630.
* 3-Oxodecanoyl-[acp] <=> (3R)-3-Hydroxydecanoyl-[acyl-carrier protein]. (3R)-3-Hydroxydecanoyl-[acyl-carrier protein] + NADP+ <=> 3-Oxodecanoyl-[acp] + NADPH (R04534, EC 1.1.1.100). Catalysed by 3-oxoacyl-[acyl-carrier protein] reductase: O0S08_00160, O0S08_06995, O0S08_09915, O0S08_16180, fabG, O0S08_18835, O0S08_42035, O0S08_44425.
* (3R)-3-Hydroxydecanoyl-[acyl-carrier protein] <=> trans-Dec-2-enoyl-[acp]. (3R)-3-Hydroxydecanoyl-[acyl-carrier protein] <=> trans-Dec-2-enoyl-[acp] + H2O (R04535, EC 4.2.1.59). Catalysed by 3-hydroxyacyl-[acyl-carrier-protein] dehydratase: fabZ.
* Decanoyl-[acp] + Malonyl-[acyl-carrier protein] <=> 3-Oxododecanoyl-[acp]. Decanoyl-[acp] + Malonyl-[acyl-carrier protein] <=> 3-Oxododecanoyl-[acp] + CO2 + Acyl-carrier protein (R04963, EC 2.3.1.179, 2.3.1.41). Catalysed by 3-oxoacyl-[acyl-carrier-protein] synthase I: O0S08_17190, O0S08_18830; 3-oxoacyl-[acyl-carrier-protein] synthase II: fabF, O0S08_43630.
* 3-Oxododecanoyl-[acp] <=> (3R)-3-Hydroxydodecanoyl-[acyl-carrier protein]. (3R)-3-Hydroxydodecanoyl-[acyl-carrier protein] + NADP+ <=> 3-Oxododecanoyl-[acp] + NADPH + H+ (R04964, EC 1.1.1.100). Catalysed by 3-oxoacyl-[acyl-carrier protein] reductase: O0S08_00160, O0S08_06995, O0S08_09915, O0S08_16180, fabG, O0S08_18835, O0S08_42035, O0S08_44425.
* (3R)-3-Hydroxydodecanoyl-[acyl-carrier protein] <=> trans-Dodec-2-enoyl-[acp]. (3R)-3-Hydroxydodecanoyl-[acyl-carrier protein] <=> trans-Dodec-2-enoyl-[acp] + H2O (R04965, EC 4.2.1.59). Catalysed by 3-hydroxyacyl-[acyl-carrier-protein] dehydratase: fabZ.
* Dodecanoyl-[acyl-carrier protein] + Malonyl-[acyl-carrier protein] <=> 3-Oxotetradecanoyl-[acp]. Dodecanoyl-[acyl-carrier protein] + Malonyl-[acyl-carrier protein] <=> 3-Oxotetradecanoyl-[acp] + CO2 + Acyl-carrier protein (R04726, EC 2.3.1.179, 2.3.1.41). Catalysed by 3-oxoacyl-[acyl-carrier-protein] synthase I: O0S08_17190, O0S08_18830; 3-oxoacyl-[acyl-carrier-protein] synthase II: fabF, O0S08_43630.
* 3-Oxotetradecanoyl-[acp] <=> (3R)-3-Hydroxytetradecanoyl-[acyl-carrier protein]. (3R)-3-Hydroxytetradecanoyl-[acyl-carrier protein] + NADP+ <=> 3-Oxotetradecanoyl-[acp] + NADPH + H+ (R04566, EC 1.1.1.100). Catalysed by 3-oxoacyl-[acyl-carrier protein] reductase: O0S08_00160, O0S08_06995, O0S08_09915, O0S08_16180, fabG, O0S08_18835, O0S08_42035, O0S08_44425.
* (3R)-3-Hydroxytetradecanoyl-[acyl-carrier protein] <=> trans-Tetradec-2-enoyl-[acp]. (3R)-3-Hydroxytetradecanoyl-[acyl-carrier protein] <=> trans-Tetradec-2-enoyl-[acp] + H2O (R04568, EC 4.2.1.59). Catalysed by 3-hydroxyacyl-[acyl-carrier-protein] dehydratase: fabZ.
* Tetradecanoyl-[acp] + Malonyl-[acyl-carrier protein] <=> 3-Oxohexadecanoyl-[acp]. Tetradecanoyl-[acp] + Malonyl-[acyl-carrier protein] <=> 3-Oxohexadecanoyl-[acp] + CO2 + Acyl-carrier protein (R04968, EC 2.3.1.179, 2.3.1.41). Catalysed by 3-oxoacyl-[acyl-carrier-protein] synthase I: O0S08_17190, O0S08_18830; 3-oxoacyl-[acyl-carrier-protein] synthase II: fabF, O0S08_43630.
